Alanine and aspartate metabolism in Escherichia coli P0305260 3
Subsystem of AGORA2 Escherichia coli P0305260 3, a genome-scale metabolic model of Escherichia coli P0305260 3, version 2.01. It holds 10 reactions and 13 genes.

1. Alanine Racemase, EC 5.1.1.1
   L-alanine <=> D-alanine  (cytosol)
   Genes: 1116192.3.1268.peg or 1116192.3.4316.peg

2. D-alanine--D-alanine ligase (EC 6.3.2.4)
   2 D-alanine + ATP => ADP + D-Alanyl-D-alanine + H+ + phosphate  (cytosol)

3. D-Amino acid dehydrogenase, EC 1.4.99.1
   D-alanine + FAD + H2O => FADH2 + Ammonium + Pyruvate  (cytosol)
   Genes: ECP03052603_RS06490

4. Argininosuccinate Lyase, EC 4.3.2.1
   N(omega)-(L-Arginino)succinate <=> L-arginine + Fumarate  (cytosol)
   Genes: 1116192.3.1230_25.peg or 1116192.3.4225_26.peg

5. Argininosuccinate Synthase, EC 6.3.4.5
   L-aspartate + ATP + L-citrulline => AMP + N(omega)-(L-Arginino)succinate + H+ + Diphosphate  (cytosol)
   Genes: 1116192.3.3404_23.peg or 1116192.3.3405_23.peg

6. Asparagine Synthase (Glutamine-Hydrolysing), EC 6.3.5.4
   L-aspartate + ATP + L-glutamine + H2O => AMP + L-asparagine + L-glutamate + H+ + Diphosphate  (cytosol)
   Genes: 1116192.3.745_11.peg

7. L-Asparagine Amidohydrolase / Cyanoamino Acid Metabolism / Nitrogen Metabolism Ec:3.5.1.1 Ec:3.5.1.38
   L-asparagine + H2O => L-aspartate + Ammonium  (cytosol)
   Genes: 1116192.3.1889_16.peg or 1116192.3.3161_15.peg

8. asparagine synthetase, EC 6.3.1.1
   L-aspartate + ATP + Ammonium => AMP + L-asparagine + H+ + Diphosphate  (cytosol)
   Genes: 1116192.3.4009.peg

9. L-aspartase, EC 4.3.1.1
   L-aspartate => Fumarate + Ammonium  (cytosol)
   Genes: ECP03052603_RS22475

10. Aspartate Transaminase, EC 2.6.1.1
   2-Oxoglutarate + L-aspartate <=> L-glutamate + Oxaloacetate  (cytosol)
   Genes: 1116192.3.1019.peg